TBepi2754_SEED_model (joshamilton/Hamilton_acI_2017): Carotenoid biosynthesis
Organism: an organism or community that the file does not name
3 reactions and 1 gene.
The model file names no subsystems; reactions are grouped by the subsystem or pathway that their identifiers have in BiGG, VMH, KEGG or MetaCyc, so a group may be only a fragment of its pathway.

- 2 Geranylgeranyl diphosphate → PPi + Prephytoene diphosphate in the cytosol_0. Geranylgeranyl-diphosphate:geranylgeranyl-diphosphate (EC 2.5.1.32), encoded by TBepi2754_CDS_2428.
- Prephytoene diphosphate → Phytoene + PPi in the cytosol_0. prephytoene diphosphate:geranylgeranyl-diphosphate (EC 2.5.1.32), encoded by TBepi2754_CDS_2428.
- Prephytoene diphosphate → 15-cis-Phytoene + PPi in the cytosol_0. prephytoene diphosphate:geranylgeranyl-diphosphate (EC 2.5.1.32), encoded by TBepi2754_CDS_2428.